SRR9205943.asm1 (Gibbons-Lab/2021_microbiome_course_data): Murein Recycling
Organism: an organism or community that the file does not name
34 reactions and 16 genes.
The model file names no subsystems; reactions are grouped by the subsystem or pathway that their identifiers have in BiGG, VMH, KEGG or MetaCyc, so a group may be only a fragment of its pathway.

1. D-alanine-D-alanine dipeptidase (ALAALAD), EC 3.4.13.22
   D-Alanyl-D-alanine + H2O → 2 D-Alanine  (cytosol)
   Genes: k141_760_2
   Rhea 20661, 20662; KEGG R07651; MetaNetX MNXR95675

2. L-alanyl-gamma-glutamate epimerase (ALAGLUE), EC 5.1.1.20
   L-alanine-D-glutamate ⇌ L-alanine-L-glutamate  (cytosol)
   Rhea 28394, 28395; KEGG R10938; MetaNetX MNXR95690

3. L-alanyl-gamma-L-glutamate peptidase (LALGP), EC 3.4.13.18
   L-alanine-L-glutamate + H2O → L-Alanine + L-Glutamate  (cytosol)
   Genes: k141_604_4
   Rhea 29335, 29336; MetaNetX MNXR101011

4. Murein D,D-endopeptidase (murein5px4p) (periplasm) (MDDEP3pp)
   H2O + Two disacharide linked murein units, pentapeptide crosslinked tetrapeptide (A2pm->D-ala) (middle of chain) → Two linked disacharide pentapeptide and tetrapeptide murein units (uncrosslinked, middle of chain)  (periplasm)
   Genes: k141_181_10 or k141_375_28 or k141_514_10
   MetaNetX MNXR101436

5. Murein D,D-endopeptidase (murein4px4px4p) (periplasm) (MDDEP4pp)
   H2O + Three disacharide linked murein units (tetrapeptide crosslinked tetrapeptide (A2pm->D-ala) & tetrapeptide corsslinked tetrapeptide (A2pm->D-ala)) (middle of chain) → Three disacharide linked murein units (tetrapeptide crosslinked tetrapeptide (A2pm->D-ala), one uncrosslinked tetrapaptide) (middle of chain)  (periplasm)
   Genes: k141_181_10 or k141_375_28 or k141_514_10
   MetaNetX MNXR143211

6. Murein lytic transglycosylase (murein4px4p4p) (periplasm) (MLTGY4pp)
   Three disacharide linked murein units (tetrapeptide crosslinked tetrapeptide (A2pm->D-ala), one uncrosslinked tetrapaptide) (middle of chain) → N-Acetyl-D-glucosamine(anhydrous)N-Acetylmuramyl-tetrapeptide + Two disacharide linked murein units, tetrapeptide corsslinked tetrapeptide (A2pm->D-ala) (middle of chain)  (periplasm)
   Genes: k141_181_7 or k141_381_23 or k141_660_6
   MetaNetX MNXR143248

7. N-Acetyl-D-glucosamine(anhydrous)N-Acetylmuramyl-tetrapeptide amidase (periplasm) (AGM4PApp)
   N-Acetyl-D-glucosamine(anhydrous)N-Acetylmuramyl-tetrapeptide + H2O → L-alanine-D-glutamate-meso-2,6-diaminoheptanedioate-D-alanine + N-Acetyl-D-glucosamine(anhydrous)N-Acetylmuramic acid  (periplasm)
   Genes: k141_415_2
   MetaNetX MNXR95546

8. Tetrapeptide L,D-carboxypeptidase (periplasm) (4PCPpp)
   L-alanine-D-glutamate-meso-2,6-diaminoheptanedioate-D-alanine + H2O → L-alanine-D-glutamate-meso-2,6-diaminoheptanedioate + D-Alanine  (periplasm)
   Genes: k141_375_28
   MetaNetX MNXR95049

9. GlcNAc-anhMurNAc transport in via proton symport (periplasm) (AGMt2pp)
   N-Acetyl-D-glucosamine(anhydrous)N-Acetylmuramic acid [periplasm] + H+ [periplasm] → N-Acetyl-D-glucosamine(anhydrous)N-Acetylmuramic acid [cytosol] + H+ [cytosol]
   Genes: k141_394_6
   MetaNetX MNXR95555

10. N-Acetyl-D-glucosamine(anhydrous)N-Acetylmuramyl beta -1,4-N-acetylglucosaminidase (AGMH)
   N-Acetyl-D-glucosamine(anhydrous)N-Acetylmuramic acid + H2O → N-Acetyl-D-glucosamine + 1,6-anhydrous-N-Acetylmuramate  (cytosol)
   Genes: k141_112_2 or k141_708_12
   MetaNetX MNXR95550

11. N-acetylglucosamine kinase (ACGAMK), EC 2.7.1.59
   N-Acetyl-D-glucosamine + ATP → N-Acetyl-D-glucosamine 6-phosphate + ADP + H+  (cytosol)
   Rhea 17417, 17418; KEGG R01201; MetaNetX MNXR95249

12. 1,6-anhydrous-N-Acetylmuramate kinase (ANHMK)
   1,6-anhydrous-N-Acetylmuramate + ATP + H2O → N-acetylmuramate 6-phosphate + ADP + H+  (cytosol)
   MetaNetX MNXR95840

13. N-Acetyl-D-glucosamine(anhydrous)N-Acetylmuramyl-tetrapeptide L,D-carboxypeptidase (periplasmic) (AGM4PCPpp)
   N-Acetyl-D-glucosamine(anhydrous)N-Acetylmuramyl-tetrapeptide + H2O → D-Alanine + N-Acetyl-D-glucosamine(anhydrous)N-Acetylmuramyl-tripeptide  (periplasm)
   Genes: k141_375_28
   MetaNetX MNXR95547

14. N-Acetyl-D-glucosamine(anhydrous)N-Acetylmuramyl-tripeptide amidase (periplasm) (AGM3PApp)
   N-Acetyl-D-glucosamine(anhydrous)N-Acetylmuramyl-tripeptide + H2O → L-alanine-D-glutamate-meso-2,6-diaminoheptanedioate + N-Acetyl-D-glucosamine(anhydrous)N-Acetylmuramic acid  (periplasm)
   Genes: k141_415_2
   MetaNetX MNXR95543

15. GlcNAc-anhMurNAc tripeptide transport in via proton symport (periplasm) (AGM3Pt2pp)
   N-Acetyl-D-glucosamine(anhydrous)N-Acetylmuramyl-tripeptide [periplasm] + H+ [periplasm] → N-Acetyl-D-glucosamine(anhydrous)N-Acetylmuramyl-tripeptide [cytosol] + H+ [cytosol]
   Genes: k141_394_6
   MetaNetX MNXR95545

16. N-Acetyl-D-glucosamine(anhydrous)N-Acetylmuramyl-tripeptide amidase (AGM3PA)
   N-Acetyl-D-glucosamine(anhydrous)N-Acetylmuramyl-tripeptide + H2O → L-alanine-D-glutamate-meso-2,6-diaminoheptanedioate + N-Acetyl-D-glucosamine(anhydrous)N-Acetylmuramic acid  (cytosol)
   Genes: k141_415_2
   MetaNetX MNXR95543

17. UDP-N-acetylmuramate:L-alanyl-gamma-D-glutamyl-meso-diaminopimelate ligase (UM3PL)
   L-alanine-D-glutamate-meso-2,6-diaminoheptanedioate + ATP + UDP-N-acetylmuramate → ADP + H+ + Phosphate + UDP-N-acetylmuramoyl-L-alanyl-D-gamma-glutamyl-meso-2,6-diaminopimelate  (cytosol)
   Genes: k141_448_7
   MetaNetX MNXR143440

18. N-Acetyl-D-glucosamine(anhydrous)N-Acetylmuramyl-tripeptide beta -1,4-N-acetylglucosaminidase (AGM3PH)
   N-Acetyl-D-glucosamine(anhydrous)N-Acetylmuramyl-tripeptide + H2O → N-Acetyl-D-glucosamine + 1,6-anhydrous-N-Acetylmuramyl-tripeptide  (cytosol)
   Genes: k141_112_2 or k141_708_12
   MetaNetX MNXR95544

19. Anhydrous-N-Acetylmuramyl-tripeptide amidase (AM3PA)
   1,6-anhydrous-N-Acetylmuramyl-tripeptide + H2O → L-alanine-D-glutamate-meso-2,6-diaminoheptanedioate + 1,6-anhydrous-N-Acetylmuramate  (cytosol)
   Genes: k141_415_2
   MetaNetX MNXR95792

20. GlcNAc-anhMurNAc tetrapeptide transport in via proton symport (periplasm) (AGM4Pt2pp)
   N-Acetyl-D-glucosamine(anhydrous)N-Acetylmuramyl-tetrapeptide [periplasm] + H+ [periplasm] → N-Acetyl-D-glucosamine(anhydrous)N-Acetylmuramyl-tetrapeptide [cytosol] + H+ [cytosol]
   Genes: k141_394_6
   MetaNetX MNXR95549

21. N-Acetyl-D-glucosamine(anhydrous)N-Acetylmuramyl-tetrapeptide amidase (AGM4PA)
   N-Acetyl-D-glucosamine(anhydrous)N-Acetylmuramyl-tetrapeptide + H2O → L-alanine-D-glutamate-meso-2,6-diaminoheptanedioate-D-alanine + N-Acetyl-D-glucosamine(anhydrous)N-Acetylmuramic acid  (cytosol)
   Genes: k141_415_2
   MetaNetX MNXR95546

22. Tetrapeptide L,D-carboxypeptidase (4PCP)
   L-alanine-D-glutamate-meso-2,6-diaminoheptanedioate-D-alanine + H2O → L-alanine-D-glutamate-meso-2,6-diaminoheptanedioate + D-Alanine  (cytosol)
   Genes: k141_545_5
   MetaNetX MNXR95049

23. UDP-N-acetylmuramate:L-alanyl-gamma-D-glutamyl-meso-diaminopimelate-D-alanine ligase (UM4PL)
   L-alanine-D-glutamate-meso-2,6-diaminoheptanedioate-D-alanine + ATP + UDP-N-acetylmuramate → ADP + H+ + Phosphate + UDP-N-acetylmuramoyl-L-alanyl-D-gamma-glutamyl-meso-2,6-diaminopimelate-D-alanine  (cytosol)
   Genes: k141_448_7
   MetaNetX MNXR143441

24. UDP-N-acetylmuramoyl-L-alanyl-D-gamma-glutamyl-meso-2,6-diaminopimelate-D-alanine L,D-carboxypeptidase (UM4PCP)
   H2O + UDP-N-acetylmuramoyl-L-alanyl-D-gamma-glutamyl-meso-2,6-diaminopimelate-D-alanine → D-Alanine + UDP-N-acetylmuramoyl-L-alanyl-D-gamma-glutamyl-meso-2,6-diaminopimelate  (cytosol)
   Genes: k141_545_5
   MetaNetX MNXR105116

25. N-Acetyl-D-glucosamine(anhydrous)N-Acetylmuramyl-tetrapeptide L,D-carboxypeptidase (AGM4PCP)
   N-Acetyl-D-glucosamine(anhydrous)N-Acetylmuramyl-tetrapeptide + H2O → D-Alanine + N-Acetyl-D-glucosamine(anhydrous)N-Acetylmuramyl-tripeptide  (cytosol)
   Genes: k141_545_5
   MetaNetX MNXR95547

26. N-Acetyl-D-glucosamine(anhydrous)N-Acetylmuramyl-tetrapeptide beta -1,4-N-acetylglucosaminidase (AGM4PH)
   N-Acetyl-D-glucosamine(anhydrous)N-Acetylmuramyl-tetrapeptide + H2O → N-Acetyl-D-glucosamine + 1,6-anhydrous-N-Acetylmuramyl-tetrapeptide  (cytosol)
   Genes: k141_112_2 or k141_708_12
   MetaNetX MNXR95548

27. Anhydrous-N-Acetylmuramyl-tetrapeptide amidase (AM4PA)
   1,6-anhydrous-N-Acetylmuramyl-tetrapeptide + H2O → L-alanine-D-glutamate-meso-2,6-diaminoheptanedioate-D-alanine + 1,6-anhydrous-N-Acetylmuramate  (cytosol)
   Genes: k141_415_2
   MetaNetX MNXR95793

28. Anhydrous-N-Acetylmuramyl-tetrapeptide L,D-carboxypeptidase (AM4PCP)
   1,6-anhydrous-N-Acetylmuramyl-tetrapeptide + H2O → D-Alanine + 1,6-anhydrous-N-Acetylmuramyl-tripeptide  (cytosol)
   Genes: k141_545_5
   MetaNetX MNXR95794

29. Murein D,D-endopeptidase (murein4px4p) (periplasm) (MDDEP1pp)
   H2O + Two disacharide linked murein units, tetrapeptide corsslinked tetrapeptide (A2pm->D-ala) (middle of chain) → Two linked disacharide tetrapeptide murein units (uncrosslinked, middle of chain)  (periplasm)
   Genes: k141_181_10 or k141_375_28 or k141_514_10
   MetaNetX MNXR143210

30. Murein lytic transglycosylase (murein4p4p) (periplasm) (MLTGY1pp)
   Two linked disacharide tetrapeptide murein units (uncrosslinked, middle of chain) → 2 N-Acetyl-D-glucosamine(anhydrous)N-Acetylmuramyl-tetrapeptide  (periplasm)
   Genes: k141_181_7 or k141_381_23 or k141_660_6
   MetaNetX MNXR143245

31. Murein L,D-endopeptidase (murein3px3p) (periplasm) (MLDEP1pp)
   H2O + Two disacharide linked murein units, tripeptide crosslinked tripeptide (A2pm->A2pm) (middle of chain) → Two linked disacharide tripeptide murein units (uncrosslinked, middle of chain)  (periplasm)
   Genes: k141_181_10 or k141_380_14 or k141_609_4
   MetaNetX MNXR143242

32. Murein lytic transglycosylase (murein3p3p) (periplasm) (MLTGY3pp)
   Two linked disacharide tripeptide murein units (uncrosslinked, middle of chain) → 2 N-Acetyl-D-glucosamine(anhydrous)N-Acetylmuramyl-tripeptide  (periplasm)
   Genes: k141_181_7 or k141_381_23 or k141_660_6
   MetaNetX MNXR143247

33. Murein L,D-endopeptidase (murein5px3p) (periplasm) (MLDEP2pp)
   H2O + Two disacharide linked murein units, pentapeptide corsslinked tripeptide (A2pm->A2pm) (middle of chain) → Two linked disacharide pentapeptide and tripeptide murein units (uncrosslinked, middle of chain)  (periplasm)
   Genes: k141_181_10 or k141_380_14 or k141_609_4
   MetaNetX MNXR143243

34. Murein lytic transglycosylase (murein4p3p) (periplasm) (MLTGY2pp)
   Two linked disacharide tetrapeptide and tripeptide murein units (uncrosslinked, middle of chain) → N-Acetyl-D-glucosamine(anhydrous)N-Acetylmuramyl-tripeptide + N-Acetyl-D-glucosamine(anhydrous)N-Acetylmuramyl-tetrapeptide  (periplasm)
   Genes: k141_181_7 or k141_381_23 or k141_660_6
   MetaNetX MNXR143246

Genes: k141_545_5, k141_375_28, k141_415_2, k141_112_2, k141_708_12, k141_394_6, k141_760_2, k141_604_4, k141_181_10, k141_514_10, k141_380_14, k141_609_4, k141_181_7, k141_381_23, k141_660_6, k141_448_7